One subsystem of R. opacus model A (LBLQMM/RhodococcusGSM), a genome-scale metabolic model of an organism or community that the file does not name: 5 reactions and 8 genes.
The model file names no subsystems; reactions are grouped by the subsystem or pathway that their identifiers have in BiGG, VMH, KEGG or MetaCyc, so a group may be only a fragment of its pathway.

reaction | equation | compartment | EC | gene rule | PMID
Betaine-aldehyde dehydrogenase | Betaine aldehyde + H2O + NAD+ → Glycine betaine + 2 H+ + NADH | cytosol | 1.2.1.8 | WP_005242102.1 or WP_005245755.1 or WP_005250047.1 or WP_005252291.1 | -
L-cysteine | Hydrogen sulfide + L-Serine → L-Cysteine + H2O | cytosol | 4.2.1.22, 4.4.1.1 | WP_043944116.1 | -
Glycine-cleavage complex | Glycine + H+ + Lipoylprotein → CO2 + S Aminomethyldihydrolipoylprotein | cytosol | 1.4.4.2 | WP_005243112.1 | -
Dihydrolipoamide dehydrogenase | NAD+ + Dihydrolipoyl carrier protein LarG → H+ + NADH + Lipoyl carrier protein LarG | cytosol | - | WP_005244823.1 | -
2-Oxobutanoate dehydrogenase, cytosolic | 2-Oxobutanoate + CoA + NAD+ → CO2 + NADH + Propanoyl-CoA | cytosol | - | WP_005250011.1 or (WP_005244823.1 and WP_005250011.1) | -

Subsystem: Glycine, serine and threonine metabolism